protein O-mannosylation III (mammals, core M3) in an organism or community that the file does not name
Subsystem of Mada106 (Talon-Jost/SynCom), a genome-scale metabolic model of an organism or community that the file does not name. It holds 3 reactions and 2 genes.

1. GDPmannose:dolichyl-phosphate O-beta-D-mannosyltransferase (rxn05918_c0), EC 2.4.1.83
   GDP-mannose + Dolichyl phosphate <=> GDP + Dolichyl phosphate D-mannose  (cytosol)
   Genes: gnl_DSMZ_unitig_0_quiver_consensus_1597017_1596289
   KEGG R01009; MetaNetX MNXR106788

2. Dolichyl-phosphate-D-mannose:protein O-D-mannosyltransferase (rxn11590_c0), EC 2.4.1.109
   Dolichyl phosphate D-mannose + Protein serine <=> Dolichyl phosphate + O-D-Mannosylprotein  (cytosol)
   Genes: gnl_DSMZ_unitig_0_quiver_consensus_420695_419262
   KEGG R04072; MetaNetX MNXR108635

3. Dolichyl-phosphate-D-mannose:protein O-D-mannosyltransferase (rxn06575_c0), EC 2.4.1.109
   Dolichyl phosphate + O-D-Mannosylprotein => H+ + Dolichyl phosphate D-mannose + Protein  (cytosol)
   Genes: gnl_DSMZ_unitig_0_quiver_consensus_420695_419262

Genes: gnl_DSMZ_unitig_0_quiver_consensus_1597017_1596289, gnl_DSMZ_unitig_0_quiver_consensus_420695_419262